Exchange and demand reactions in Klebsiella pneumoniae JH1
Subsystem of AGORA2 Klebsiella pneumoniae JH1, a genome-scale metabolic model of Klebsiella pneumoniae JH1, version 2.01. It holds 2 reactions.

Boundary reactions, cytoplasm, leaves the system: N-Methyl-2-oxoglutaramate.

Boundary reactions, extracellular, both ways: mucolactone.